Sulfur cycle - Tachysurus fulvidraco (yellow catfish)
KEGG pathway tfd01320
Organism: Tachysurus fulvidraco (yellow catfish) (Eukaryotes > Animals > Fishes > Siluriformes)
Genes are placed on KEGG's reference pathway by orthology. The organism may not use every step.
Class: Pathway map

Reactions:
Sulfate => Adenylyl sulfate. ATP + Sulfate <=> Diphosphate + Adenylyl sulfate (R00529, EC 2.7.7.4). Catalysed by 3'-phosphoadenosine 5'-phosphosulfate synthase: papss2b (113637189), papss1 (113642510).
Adenylyl sulfate => 3'-Phosphoadenylyl sulfate. ATP + Adenylyl sulfate <=> ADP + 3'-Phosphoadenylyl sulfate (R00509, EC 2.7.1.25). Catalysed by 3'-phosphoadenosine 5'-phosphosulfate synthase: papss2b, papss1.
